Citrate cycle (TCA cycle) in an organism or community that the file does not name
Subsystem of 1496.2357.PATRIC.KEGGprot.bhi (csbl/cdifficile_diet_interactions), a genome-scale metabolic model of an organism or community that the file does not name. It holds 5 reactions and 5 genes.
The model file names no subsystems; reactions are grouped by the subsystem or pathway that their identifiers have in BiGG, VMH, KEGG or MetaCyc, so a group may be only a fragment of its pathway.
Gene identifiers with a prefix, such as cdf:CD630_10030, appear to be sequence matches in KEGG and can belong to other species.

reaction | equation | compartment | EC | gene rule | PMID
Fumarate Hydratase | L-Malate <=> H2O + Fumarate | cytosol | 4.2.1.2 | cdf:CD630_10030 or cdf:CD630_10040 | -
Complex_II | Succinate + Q <=> QH2 + Fumarate | cytosol | 1.3.5.1 | abae:CL176_02520 | -
Pyruvic Carboxylase | ATP + Pyruvate + H2CO3 => ADP + Phosphate + Oxaloacetate + H+ | cytosol | 6.4.1.1 | cdf:CD630_00210 | -
Aconitate Hydratase | Citrate <=> H2O + cis-Aconitate | cytosol | 4.2.1.3, 4.2.1.4 | cdf:CD630_08330 | -
Aconitate Hydratase, Cytoplasmic, Putative / Citrate Hydro-Lyase/Aconitase, Putative | cis-Aconitate + H2O <=> Isocitrate | cytosol | 4.2.1.3 | cdf:CD630_08330 | -

Genes: cdf:CD630_10030, cdf:CD630_10040, cdf:CD630_00210, cdf:CD630_08330, abae:CL176_02520